One subsystem of SRR9274897.asm1 (Gibbons-Lab/2021_microbiome_course_data), a genome-scale metabolic model of an organism or community that the file does not name: 7 reactions and 2 genes.
The model file names no subsystems; reactions are grouped by the subsystem or pathway that their identifiers have in BiGG, VMH, KEGG or MetaCyc, so a group may be only a fragment of its pathway.

reaction | equation | compartment | EC | gene rule | PMID
Levulinate CoA ligase | 4 Oxopentanoate + ATP + Coenzyme A → 4 Oxopentanoyl CoA + AMP + Diphosphate | cytosol | - | k141_163_32 | -
4 Oxopentanoyl CoA 4 dehydrogenase (NAD) | 4 Oxopentanoyl CoA + H+ + Nicotinamide adenine dinucleotide - reduced → 4 Hydroxypentanoyl CoA + Nicotinamide adenine dinucleotide | cytosol | - | k141_159_17 | -
4 Hydroxypentanoyl CoA kinase | 4 Hydroxypentanoyl CoA + ATP → 4 Phosphooxypentanoyl CoA + ADP + H+ | cytosol | - | - | -
4 (Phosphooxy pentanoyl CoA mutase | 4 Phosphooxypentanoyl CoA → 3 Pentenoyl CoA + Phosphate | cytosol | - | - | -
4 (Phosphooxy pentanoyl CoA mutase | 3 Pentenoyl CoA ⇌ 2 Pentenoyl CoA | cytosol | - | - | -
4 (Phosphooxy pentanoyl CoA mutase | 2 Pentenoyl CoA + H2O → 3-Hydroxypentoyl-CoA | cytosol | - | - | -
4 Oxopentanoyl CoA 4 dehydrogenase (NADP) | 4 Oxopentanoyl CoA + H+ + Nicotinamide adenine dinucleotide phosphate - reduced → 4 Hydroxypentanoyl CoA + Nicotinamide adenine dinucleotide phosphate | cytosol | - | k141_159_17 | -

Genes: k141_159_17, k141_163_32

Subsystem: Alternate Carbon, Levulinate Metabolism